Galactose metabolism in Fusobacterium vincentii ChDC F8
Subsystem of 1307427.5 (emmamglass/Bacterial_Pathogens_GENRE_Database), a genome-scale metabolic model of Fusobacterium vincentii ChDC F8. It holds 8 reactions and 7 genes.
The model file names no subsystems; reactions are grouped by the subsystem or pathway that their identifiers have in BiGG, VMH, KEGG or MetaCyc, so a group may be only a fragment of its pathway.
Gene identifiers with a prefix, such as niw:Nisw_04345, appear to be sequence matches in KEGG and can belong to other species.

1. 4-epimerase, EC 5.1.3.2
   UDP-glucose ⇌ UDP-galactose  (cytosol)
   Genes: niw:Nisw_04345 or fnc:HMPREF0946_00865 or fnc:HMPREF0946_01849

2. UDPglucose:alpha-D-galactose-1-phosphate uridylyltransferase, EC 2.7.7.12
   UDP-glucose + D-Galactose 1-phosphate ⇌ UDP-galactose + Glucose-1-phosphate  (cytosol)
   Genes: fnc:HMPREF0946_01848

3. Protein-N(pai)-phosphohistidine:N-Acetyl-D-galactosamine N(pai)-phosphotransferase, EC 2.7.1.69
   N-Acetyl-beta-D-galactosamine + Protein N-pros-phosphohistidine ⇌ N-Acetyl-D-galactosamine 6-phosphate + Protein histidine  (cytosol)
   Genes: cbut:ATN24_03465

4. ATP:D-galactose 1-phosphotransferase, EC 2.7.1.6
   Galactose + ATP ⇌ ADP + H+ + D-Galactose 1-phosphate  (cytosol)
   Genes: fnc:HMPREF0946_01847

5. CTP:D-Tagatose 6-phosphate 1-phosphotransferase, EC 2.7.1.11
   D-Tagatose 6-phosphate + CTP ⇌ D-Tagatose 1,6-biphosphate + H+ + CDP  (cytosol)
   Genes: fnc:HMPREF0946_01975

6. ITP:D-Tagatose 6-phosphate 1-phosphotransferase, EC 2.7.1.11
   ITP + D-Tagatose 6-phosphate ⇌ H+ + IDP + D-Tagatose 1,6-biphosphate  (cytosol)
   Genes: fnc:HMPREF0946_01975

7. UTP:D-Tagatose 6-phosphate 1-phosphotransferase, EC 2.7.1.11
   UTP + D-Tagatose 6-phosphate ⇌ UDP + H+ + D-Tagatose 1,6-biphosphate  (cytosol)
   Genes: fnc:HMPREF0946_01975

8. ATP:D-tagatose-6-phosphate 1-phosphotransferase, EC 2.7.1.11, 2.7.1.144, 2.7.1.56
   ATP + D-Tagatose 6-phosphate ⇌ ADP + H+ + D-Tagatose 1,6-biphosphate  (cytosol)
   Genes: fnc:HMPREF0946_01975